Cardiolipin Biosynthesis CL(a-13:0/18:2(9Z,11Z)/a-13:0/a-17:0)[rac] (SMP0406377)

Organism: Mus musculus
Category: Metabolite Pathway / Metabolic

Description
Cardiolipin (CL) is an important component of the inner mitochondrial membrane where it constitutes about 20% of the total lipid composition. It is essential for the optimal function of numerous enzymes that are involved in mitochondrial energy metabolism (Wikipedia). Cardiolipin biosynthesis occurs mainly in the mitochondria, but there also exists an alternative synthesis route for CDP-diacylglycerol that takes place in the endoplasmic reticulum. This second route may supplement this pathway. All membrane-localized enzymes are coloured dark green in the image. First, dihydroxyacetone phosphate (or glycerone phosphate) from glycolysis is used by the cytosolic enzyme glycerol-3-phosphate dehydrogenase [NAD(+)] to synthesize sn-glycerol 3-phosphate. Second, the mitochondrial outer membrane enzyme glycerol-3-phosphate acyltransferase esterifies an acyl-group to the sn-1 position of sn-glycerol 3-phosphate to form 1-acyl-sn-glycerol 3-phosphate (lysophosphatidic acid or LPA). Third, the enzyme 1-acyl-sn-glycerol-3-phosphate acyltransferase converts LPA into phosphatidic acid (PA or 1,2-diacyl-sn-glycerol 3-phosphate) by esterifying an acyl-group to the sn-2 position of the glycerol backbone. PA is then transferred to the inner mitochondrial membrane to continue cardiolipin synthesis. Fourth, magnesium-dependent phosphatidate cytidylyltransferase catalyzes the conversion of PA into CDP-diacylglycerol. Fifth, CDP-diacylglycerol--glycerol-3-phosphate 3-phosphatidyltransferase synthesizes phosphatidylglycerophosphate (PGP). Sixth, phosphatidylglycerophosphatase and protein-tyrosine phosphatase dephosphorylates PGP to form phosphatidylglycerol (PG). Last, cardiolipin synthase catalyzes the synthesis of cardiolipin by transferring a phosphatidyl group from a second CDP-diacylglycerol to PG. It requires a divalent metal cation cofactor.

Proteins
Glycerol-3-phosphate dehydrogenase [NAD(+)], cytoplasmic (Gpd1, P13707); Glycerol-3-phosphate dehydrogenase [NAD(+)], cytoplasmic (Gpd1, Q5DTS5); 1-Acyl-sn-glycerol-3-phosphate acyltransferase epsilon (Agpat5, Q9D1E8); 1-acyl-sn-glycerol-3-phosphate acyltransferase epsilon (Agpat5, Q8CGN6); Phosphatidate cytidylyltransferase 2 (Cds2, Q99L43); Phosphatidate cytidylyltransferase 2 (Cds2, Q6NSU1); CDP-diacylglycerol--glycerol-3-phosphate 3-phosphatidyltransferase, mitochondrial (Pgs1, Q8BHF7); CDP-diacylglycerol--glycerol-3-phosphate 3-phosphatidyltransferase, mitochondrial (Pgs1, Q8R4R7); Phosphatidylglycerophosphatase and protein-tyrosine phosphatase 1 (Ptpmt1, Q66GT5); Phosphatidylglycerophosphatase and protein-tyrosine phosphatase 1 (Ptpmt1, Q9D622); Glycerol-3-phosphate acyltransferase; Cardiolipin synthase

Genes in the diagram
Gpam, Crls1

Metabolites
(9Z,11Z)-Octadecadienoyl-CoA; Anteisotridecanoyl-CoA; CDP-DG(a-13:0/18:2(9Z,11Z)); CDP-DG(a-13:0/a-17:0); Coenzyme A; Cytidine monophosphate; Cytidine triphosphate; Dihydroxyacetone phosphate; Glycerol 3-phosphate; Hydrogen Ion; LysoPA(a-13:0/0:0); NAD; NADH; PA(a-13:0/18:2(9Z,11Z)); PG(16:0/16:0); PGP(a-13:0/18:2(9Z,11Z)); Phosphate; Pyrophosphate; Water

Reactions among these elements
1. Dihydroxyacetone phosphate + NADH => Glycerol 3-phosphate + NAD; catalyst: Glycerol-3-phosphate dehydrogenase [NAD(+)], cytoplasmic (Gpd1)
2. Anteisotridecanoyl-CoA + Glycerol 3-phosphate => Coenzyme A + LysoPA(a-13:0/0:0); catalyst: Glycerol-3-phosphate acyltransferase
3. LysoPA(a-13:0/0:0) + (9Z,11Z)-Octadecadienoyl-CoA => PA(a-13:0/18:2(9Z,11Z)) + Coenzyme A; catalyst: 1-Acyl-sn-glycerol-3-phosphate acyltransferase epsilon
4. Cytidine triphosphate + PA(a-13:0/18:2(9Z,11Z)) => Pyrophosphate + CDP-DG(a-13:0/18:2(9Z,11Z)); catalyst: Phosphatidate cytidylyltransferase 2
5. CDP-DG(a-13:0/18:2(9Z,11Z)) + Glycerol 3-phosphate => PGP(a-13:0/18:2(9Z,11Z)) + Cytidine monophosphate; catalyst: CDP-diacylglycerol--glycerol-3-phosphate 3-phosphatidyltransferase, mitochondrial

References
PMID 3027100, PMID 3755721, PMID 3015943, PMID 1721057, PMID 16682971, PMID 16141072